filtered-Reactions.tbl (DriesClose/Validation-PaRMMoSaHN): kojibiose degradation
Organism: an organism or community that the file does not name
3 reactions and 2 genes.

reaction | equation | compartment | EC | gene rule | PMID
rxn05025_c0: 2-alpha-D-glucosyl-D-glucose:phosphate beta-D-glucosyltransferase | Phosphate + 2-alpha-D-Glucosyl-D-glucose => D-Glucose + beta-D-Glucose 1-phosphate | cytosol | 2.4.1.230 | BCPNCO_13300 or BCPNCO_13775 | -
rxn15664_c0: 2-alpha-D-glucosyl-D-glucose:phosphate beta-D-glucosyltransferase | Phosphate + 2-alpha-D-Glucosyl-D-glucose => beta-D-Glucose + beta-D-Glucose 1-phosphate | cytosol | 2.4.1.230 | BCPNCO_13300 or BCPNCO_13775 | -
rxn15665_c0: 2-alpha-D-glucosyl-D-glucose:phosphate beta-D-glucosyltransferase | Phosphate + 2-alpha-D-Glucosyl-D-glucose => beta-D-Glucose 1-phosphate + ALPHA-D-GLUCOSE | cytosol | 2.4.1.230 | BCPNCO_13300 or BCPNCO_13775 | -